2702.506 (emmamglass/bacterialvaginosis_interactions): Chloroalkane and chloroalkene degradation
Organism: Gardnerella vaginalis
3 reactions and 3 genes.
The model file names no subsystems; reactions are grouped by the subsystem or pathway that their identifiers have in BiGG, VMH, KEGG or MetaCyc, so a group may be only a fragment of its pathway.
Identifiers like gvg:HMPREF0421_20841 are KEGG genes, often of other species, which seem to stand in for this genome's matching genes.

1. cis-3-Chloro-2-propene-1-ol:NAD+ oxidoreductase (rxn14089_c), EC 1.1.1.1
   cis-3-Chloro-2-propene-1-ol + NAD <-> cis-3-Chloroallyl aldehyde + NADH + H+  (cytosol)
   Genes: gvg:HMPREF0421_20841 or gvg:HMPREF0421_21285

2. Reduced Ferredoxin:Acetylene Oxidoreductase (Atp-Hydrolysing) (rxn06926_c), EC 1.18.6.1
   Ethyne + H2O + ATP + H+ + Reducedferredoxin <-> Ethylene + ADP + Phosphate + Oxidizedferredoxin  (cytosol)
   Genes: cyp:PCC8801_1785

3. rxn04782 (rxn04782_c), EC 4.1.1.-
   3-Oxopropanoate + H+ <-> CO2 + Acetaldehyde  (cytosol)

Genes: gvg:HMPREF0421_20841, gvg:HMPREF0421_21285, cyp:PCC8801_1785